Pathway: Metabolic pathways - Turicibacter bilis (part 1 of 4)
KEGG pathway tbb01100
Organism: Turicibacter bilis (Prokaryotes > Bacteria > other Bacillota > Turicibacter)
Projected from a reference pathway through KEGG orthologs, so not all of it need apply to this organism.
Class: Pathway map

Fatty acid biosynthesis, elongation (module M00083, complete in this genome):
1) Acetyl-[acyl-carrier protein] + Malonyl-[acyl-carrier protein] <=> Acetoacetyl-[acp]. Acetyl-[acyl-carrier protein] + Malonyl-[acyl-carrier protein] <=> Acetoacetyl-[acp] + CO2 + Acyl-carrier protein (R04355, EC 2.3.1.179). Catalysed by 3-oxoacyl-[acyl-carrier-protein] synthase II: fabF (J0J69_10310).
2) Acetoacetyl-[acp] <=> (3R)-3-Hydroxybutanoyl-[acyl-carrier protein]. (3R)-3-Hydroxybutanoyl-[acyl-carrier protein] + NADP+ <=> Acetoacetyl-[acp] + NADPH + H+ (R04533, EC 1.1.1.100). Catalysed by 3-oxoacyl-[acyl-carrier protein] reductase: fabG (J0J69_10305).
3) (3R)-3-Hydroxybutanoyl-[acyl-carrier protein] <=> But-2-enoyl-[acyl-carrier protein]. (3R)-3-Hydroxybutanoyl-[acyl-carrier protein] <=> But-2-enoyl-[acyl-carrier protein] + H2O (R04428, EC 4.2.1.59). Catalysed by 3-hydroxyacyl-[acyl-carrier-protein] dehydratase: fabZ (J0J69_10315).
4) But-2-enoyl-[acyl-carrier protein] <=> Butyryl-[acp]. Butyryl-[acp] + NAD+ <=> But-2-enoyl-[acyl-carrier protein] + NADH + H+ (R04429, EC 1.3.1.9). Catalysed by enoyl-[acyl-carrier protein] reductase II: fabK (J0J69_10295).
5) Butyryl-[acp] + Malonyl-[acyl-carrier protein] <=> 3-Oxohexanoyl-[acp]. Butyryl-[acp] + Malonyl-[acyl-carrier protein] <=> 3-Oxohexanoyl-[acp] + CO2 + Acyl-carrier protein (R04952, EC 2.3.1.179). Catalysed by 3-oxoacyl-[acyl-carrier-protein] synthase II: fabF.
6) 3-Oxohexanoyl-[acp] <=> (3R)-3-Hydroxyhexanoyl-[acyl-carrier protein]. (3R)-3-Hydroxyhexanoyl-[acyl-carrier protein] + NADP+ <=> 3-Oxohexanoyl-[acp] + NADPH + H+ (R04953, EC 1.1.1.100). Catalysed by 3-oxoacyl-[acyl-carrier protein] reductase: fabG.
7) (3R)-3-Hydroxyhexanoyl-[acyl-carrier protein] <=> trans-Hex-2-enoyl-[acp]. (3R)-3-Hydroxyhexanoyl-[acyl-carrier protein] <=> trans-Hex-2-enoyl-[acp] + H2O (R04954, EC 4.2.1.59). Catalysed by 3-hydroxyacyl-[acyl-carrier-protein] dehydratase: fabZ.
8) trans-Hex-2-enoyl-[acp] <=> Hexanoyl-[acp]. Hexanoyl-[acp] + NAD+ <=> trans-Hex-2-enoyl-[acp] + NADH + H+ (R04955, EC 1.3.1.9). Catalysed by enoyl-[acyl-carrier protein] reductase II: fabK.
9) Hexanoyl-[acp] + Malonyl-[acyl-carrier protein] <=> 3-Oxooctanoyl-[acp]. Hexanoyl-[acp] + Malonyl-[acyl-carrier protein] <=> 3-Oxooctanoyl-[acp] + CO2 + Acyl-carrier protein (R04957, EC 2.3.1.179). Catalysed by 3-oxoacyl-[acyl-carrier-protein] synthase II: fabF.
10) 3-Oxooctanoyl-[acp] <=> (3R)-3-Hydroxyoctanoyl-[acyl-carrier protein]. (3R)-3-Hydroxyoctanoyl-[acyl-carrier protein] + NADP+ <=> 3-Oxooctanoyl-[acp] + NADPH + H+ (R04536, EC 1.1.1.100). Catalysed by 3-oxoacyl-[acyl-carrier protein] reductase: fabG.
11) (3R)-3-Hydroxyoctanoyl-[acyl-carrier protein] <=> trans-Oct-2-enoyl-[acp]. (3R)-3-Hydroxyoctanoyl-[acyl-carrier protein] <=> trans-Oct-2-enoyl-[acp] + H2O (R04537, EC 4.2.1.59). Catalysed by 3-hydroxyacyl-[acyl-carrier-protein] dehydratase: fabZ.
12) trans-Oct-2-enoyl-[acp] <=> Octanoyl-[acp]. Octanoyl-[acp] + NAD+ <=> trans-Oct-2-enoyl-[acp] + NADH + H+ (R04958, EC 1.3.1.9). Catalysed by enoyl-[acyl-carrier protein] reductase II: fabK.
13) Octanoyl-[acp] + Malonyl-[acyl-carrier protein] <=> 3-Oxodecanoyl-[acp]. Octanoyl-[acp] + Malonyl-[acyl-carrier protein] <=> 3-Oxodecanoyl-[acp] + CO2 + Acyl-carrier protein (R04960, EC 2.3.1.179). Catalysed by 3-oxoacyl-[acyl-carrier-protein] synthase II: fabF.
14) 3-Oxodecanoyl-[acp] <=> (3R)-3-Hydroxydecanoyl-[acyl-carrier protein]. (3R)-3-Hydroxydecanoyl-[acyl-carrier protein] + NADP+ <=> 3-Oxodecanoyl-[acp] + NADPH (R04534, EC 1.1.1.100). Catalysed by 3-oxoacyl-[acyl-carrier protein] reductase: fabG.
15) (3R)-3-Hydroxydecanoyl-[acyl-carrier protein] <=> trans-Dec-2-enoyl-[acp]. (3R)-3-Hydroxydecanoyl-[acyl-carrier protein] <=> trans-Dec-2-enoyl-[acp] + H2O (R04535, EC 4.2.1.59). Catalysed by 3-hydroxyacyl-[acyl-carrier-protein] dehydratase: fabZ.
16) trans-Dec-2-enoyl-[acp] <=> Decanoyl-[acp]. Decanoyl-[acp] + NAD+ <=> trans-Dec-2-enoyl-[acp] + NADH + H+ (R04961, EC 1.3.1.9). Catalysed by enoyl-[acyl-carrier protein] reductase II: fabK.
17) Decanoyl-[acp] + Malonyl-[acyl-carrier protein] <=> 3-Oxododecanoyl-[acp]. Decanoyl-[acp] + Malonyl-[acyl-carrier protein] <=> 3-Oxododecanoyl-[acp] + CO2 + Acyl-carrier protein (R04963, EC 2.3.1.179). Catalysed by 3-oxoacyl-[acyl-carrier-protein] synthase II: fabF.
18) 3-Oxododecanoyl-[acp] <=> (3R)-3-Hydroxydodecanoyl-[acyl-carrier protein]. (3R)-3-Hydroxydodecanoyl-[acyl-carrier protein] + NADP+ <=> 3-Oxododecanoyl-[acp] + NADPH + H+ (R04964, EC 1.1.1.100). Catalysed by 3-oxoacyl-[acyl-carrier protein] reductase: fabG.
19) (3R)-3-Hydroxydodecanoyl-[acyl-carrier protein] <=> trans-Dodec-2-enoyl-[acp]. (3R)-3-Hydroxydodecanoyl-[acyl-carrier protein] <=> trans-Dodec-2-enoyl-[acp] + H2O (R04965, EC 4.2.1.59). Catalysed by 3-hydroxyacyl-[acyl-carrier-protein] dehydratase: fabZ.
20) trans-Dodec-2-enoyl-[acp] <=> Dodecanoyl-[acyl-carrier protein]. Dodecanoyl-[acyl-carrier protein] + NAD+ <=> trans-Dodec-2-enoyl-[acp] + NADH + H+ (R04724, EC 1.3.1.9). Catalysed by enoyl-[acyl-carrier protein] reductase II: fabK.
21) Dodecanoyl-[acyl-carrier protein] + Malonyl-[acyl-carrier protein] <=> 3-Oxotetradecanoyl-[acp]. Dodecanoyl-[acyl-carrier protein] + Malonyl-[acyl-carrier protein] <=> 3-Oxotetradecanoyl-[acp] + CO2 + Acyl-carrier protein (R04726, EC 2.3.1.179). Catalysed by 3-oxoacyl-[acyl-carrier-protein] synthase II: fabF.
22) 3-Oxotetradecanoyl-[acp] <=> (3R)-3-Hydroxytetradecanoyl-[acyl-carrier protein]. (3R)-3-Hydroxytetradecanoyl-[acyl-carrier protein] + NADP+ <=> 3-Oxotetradecanoyl-[acp] + NADPH + H+ (R04566, EC 1.1.1.100). Catalysed by 3-oxoacyl-[acyl-carrier protein] reductase: fabG.
23) (3R)-3-Hydroxytetradecanoyl-[acyl-carrier protein] <=> trans-Tetradec-2-enoyl-[acp]. (3R)-3-Hydroxytetradecanoyl-[acyl-carrier protein] <=> trans-Tetradec-2-enoyl-[acp] + H2O (R04568, EC 4.2.1.59). Catalysed by 3-hydroxyacyl-[acyl-carrier-protein] dehydratase: fabZ.
24) trans-Tetradec-2-enoyl-[acp] <=> Tetradecanoyl-[acp]. Tetradecanoyl-[acp] + NAD+ <=> trans-Tetradec-2-enoyl-[acp] + NADH + H+ (R04966, EC 1.3.1.9). Catalysed by enoyl-[acyl-carrier protein] reductase II: fabK.
25) Tetradecanoyl-[acp] + Malonyl-[acyl-carrier protein] <=> 3-Oxohexadecanoyl-[acp]. Tetradecanoyl-[acp] + Malonyl-[acyl-carrier protein] <=> 3-Oxohexadecanoyl-[acp] + CO2 + Acyl-carrier protein (R04968, EC 2.3.1.179). Catalysed by 3-oxoacyl-[acyl-carrier-protein] synthase II: fabF.
26) 3-Oxohexadecanoyl-[acp] <=> (3R)-3-Hydroxypalmitoyl-[acyl-carrier protein]. (3R)-3-Hydroxypalmitoyl-[acyl-carrier protein] + NADP+ <=> 3-Oxohexadecanoyl-[acp] + NADPH + H+ (R04543, EC 1.1.1.100). Catalysed by 3-oxoacyl-[acyl-carrier protein] reductase: fabG.
27) (3R)-3-Hydroxypalmitoyl-[acyl-carrier protein] <=> trans-Hexadec-2-enoyl-[acp]. (3R)-3-Hydroxypalmitoyl-[acyl-carrier protein] <=> trans-Hexadec-2-enoyl-[acp] + H2O (R04544, EC 4.2.1.59). Catalysed by 3-hydroxyacyl-[acyl-carrier-protein] dehydratase: fabZ.
28) trans-Hexadec-2-enoyl-[acp] <=> Hexadecanoyl-[acp]. Hexadecanoyl-[acp] + NAD+ <=> trans-Hexadec-2-enoyl-[acp] + NADH + H+ (R04969, EC 1.3.1.9). Catalysed by enoyl-[acyl-carrier protein] reductase II: fabK.

Tetrahydrofolate biosynthesis, GTP => THF (module M00126, complete in this genome):
1) GTP <=> Formamidopyrimidine nucleoside triphosphate. GTP + H2O <=> Formamidopyrimidine nucleoside triphosphate (R00428, EC 3.5.4.16). Catalysed by GTP cyclohydrolase IA: J0J69_01440, folE (J0J69_12770).
2) Formamidopyrimidine nucleoside triphosphate <=> 2,5-Diaminopyrimidine nucleoside triphosphate. Formamidopyrimidine nucleoside triphosphate + H2O <=> 2,5-Diaminopyrimidine nucleoside triphosphate + Formate (R05046, EC 3.5.4.16). Catalysed by GTP cyclohydrolase IA: J0J69_01440, folE.
3) 2,5-Diaminopyrimidine nucleoside triphosphate <=> 2,5-Diamino-6-(5'-triphosphoryl-3',4'-trihydroxy-2'-oxopentyl)-amino-4-oxopyrimidine (R05048, EC 3.5.4.16). Catalysed by GTP cyclohydrolase IA: J0J69_01440, folE.
4) 2,5-Diamino-6-(5'-triphosphoryl-3',4'-trihydroxy-2'-oxopentyl)-amino-4-oxopyrimidine <=> 7,8-Dihydroneopterin 3'-triphosphate. 7,8-Dihydroneopterin 3'-triphosphate + H2O <=> 2,5-Diamino-6-(5'-triphosphoryl-3',4'-trihydroxy-2'-oxopentyl)-amino-4-oxopyrimidine (R04639, EC 3.5.4.16). Catalysed by GTP cyclohydrolase IA: J0J69_01440, folE.
5) 7,8-Dihydroneopterin 3'-triphosphate <=> Dihydroneopterin phosphate. Reaction R04638. No gene is listed for this step.
6) Dihydroneopterin phosphate <=> 7,8-Dihydroneopterin. Reaction R04621. No gene is listed for this step.
* Alternative to steps 5-6: 7,8-Dihydroneopterin 3'-triphosphate <=> 7,8-Dihydroneopterin. 7,8-Dihydroneopterin 3'-triphosphate + 3 H2O <=> 7,8-Dihydroneopterin + 3 Orthophosphate (R04620, EC 3.1.3.1). Catalysed by alkaline phosphatase: J0J69_03560.
7) 7,8-Dihydroneopterin <=> 6-(Hydroxymethyl)-7,8-dihydropterin. 7,8-Dihydroneopterin <=> Glycolaldehyde + 6-(Hydroxymethyl)-7,8-dihydropterin (R03504, EC 4.1.2.25). Catalysed by 7,8-dihydroneopterin aldolase/epimerase/oxygenase: folB (J0J69_08065).
8) 6-(Hydroxymethyl)-7,8-dihydropterin <=> 6-Hydroxymethyl-7,8-dihydropterin diphosphate. ATP + 6-(Hydroxymethyl)-7,8-dihydropterin <=> AMP + 6-Hydroxymethyl-7,8-dihydropterin diphosphate (R03503, EC 2.7.6.3). Catalysed by 2-amino-4-hydroxy-6-hydroxymethyldihydropteridine diphosphokinase: folK (J0J69_08060).
9) From the product of step 7: 6-(Hydroxymethyl)-7,8-dihydropterin <=> Dihydropteroate. 6-(Hydroxymethyl)-7,8-dihydropterin + 4-Aminobenzoate <=> Dihydropteroate + H2O (R03066, EC 2.5.1.15). Catalysed by dihydropteroate synthase: folP (J0J69_08070).
10) From the product of step 8: 6-Hydroxymethyl-7,8-dihydropterin diphosphate <=> Dihydropteroate. 6-Hydroxymethyl-7,8-dihydropterin diphosphate + 4-Aminobenzoate <=> Diphosphate + Dihydropteroate (R03067, EC 2.5.1.15). Catalysed by dihydropteroate synthase: folP.
11) Dihydropteroate <=> Dihydrofolate. ATP + Dihydropteroate + L-Glutamate <=> ADP + Orthophosphate + Dihydrofolate (R02237, EC 6.3.2.12, 6.3.2.17). Catalysed by dihydrofolate synthase / folylpolyglutamate synthase: J0J69_05355.
12) Dihydrofolate <=> Tetrahydrofolate. Tetrahydrofolate + NAD+ <=> Dihydrofolate + NADH + H+ (R00936, EC 1.5.1.3). Catalysed by dihydrofolate reductase: J0J69_04500. Alternatively: Tetrahydrofolate + NADP+ <=> Dihydrofolate + NADPH + H+ (R00939, EC 1.5.1.3). Catalysed by dihydrofolate reductase: J0J69_04500.

De novo purine biosynthesis, PRPP + glutamine => IMP (module M00048, complete in this genome):
1) 5-Phospho-alpha-D-ribose 1-diphosphate + L-Glutamine <=> 5-Phosphoribosylamine. 5-Phosphoribosylamine + Diphosphate + L-Glutamate <=> L-Glutamine + 5-Phospho-alpha-D-ribose 1-diphosphate + H2O (R01072, EC 2.4.2.14). Catalysed by amidophosphoribosyltransferase: J0J69_08450.
2) 5-Phosphoribosylamine <=> 5'-Phosphoribosylglycinamide. ATP + 5-Phosphoribosylamine + Glycine <=> ADP + Orthophosphate + 5'-Phosphoribosylglycinamide (R04144, EC 6.3.4.13). Catalysed by phosphoribosylamine---glycine ligase: purD (J0J69_08430).
3) 5'-Phosphoribosylglycinamide <=> 5'-Phosphoribosyl-N-formylglycinamide. 10-Formyltetrahydrofolate + 5'-Phosphoribosylglycinamide <=> Tetrahydrofolate + 5'-Phosphoribosyl-N-formylglycinamide (R04325, EC 2.1.2.2). Catalysed by phosphoribosylglycinamide formyltransferase 1: purN (J0J69_08440).
4) 5'-Phosphoribosyl-N-formylglycinamide <=> 2-(Formamido)-N1-(5'-phosphoribosyl)acetamidine. ATP + 5'-Phosphoribosyl-N-formylglycinamide + L-Glutamine + H2O <=> ADP + Orthophosphate + 2-(Formamido)-N1-(5'-phosphoribosyl)acetamidine + L-Glutamate (R04463, EC 6.3.5.3). Catalysed by phosphoribosylformylglycinamidine synthase: J0J69_08460.
5) 2-(Formamido)-N1-(5'-phosphoribosyl)acetamidine <=> Aminoimidazole ribotide. ATP + 2-(Formamido)-N1-(5'-phosphoribosyl)acetamidine <=> ADP + Orthophosphate + Aminoimidazole ribotide (R04208, EC 6.3.3.1). Catalysed by phosphoribosylformylglycinamidine cyclo-ligase: J0J69_08445.
6) Aminoimidazole ribotide <=> 5-Carboxyamino-1-(5-phospho-D-ribosyl)imidazole. ATP + Aminoimidazole ribotide + HCO3- <=> ADP + Orthophosphate + 5-Carboxyamino-1-(5-phospho-D-ribosyl)imidazole (R07404, EC 6.3.4.18). Catalysed by 5-(carboxyamino)imidazole ribonucleotide synthase: purK (J0J69_08465).
7) 5-Carboxyamino-1-(5-phospho-D-ribosyl)imidazole <=> 1-(5-Phospho-D-ribosyl)-5-amino-4-imidazolecarboxylate (R07405, EC 5.4.99.18). Catalysed by 5-(carboxyamino)imidazole ribonucleotide mutase: purE (J0J69_08470).
8) 1-(5-Phospho-D-ribosyl)-5-amino-4-imidazolecarboxylate <=> 1-(5'-Phosphoribosyl)-5-amino-4-(N-succinocarboxamide)-imidazole. ATP + 1-(5-Phospho-D-ribosyl)-5-amino-4-imidazolecarboxylate + L-Aspartate <=> ADP + Orthophosphate + 1-(5'-Phosphoribosyl)-5-amino-4-(N-succinocarboxamide)-imidazole (R04591, EC 6.3.2.6). Catalysed by phosphoribosylaminoimidazole-succinocarboxamide synthase: J0J69_08455.
9) 1-(5'-Phosphoribosyl)-5-amino-4-(N-succinocarboxamide)-imidazole <=> 1-(5'-Phosphoribosyl)-5-amino-4-imidazolecarboxamide. 1-(5'-Phosphoribosyl)-5-amino-4-(N-succinocarboxamide)-imidazole <=> Fumarate + 1-(5'-Phosphoribosyl)-5-amino-4-imidazolecarboxamide (R04559, EC 4.3.2.2). Catalysed by adenylosuccinate lyase: purB (J0J69_09315).
10) 1-(5'-Phosphoribosyl)-5-amino-4-imidazolecarboxamide <=> 1-(5'-Phosphoribosyl)-5-formamido-4-imidazolecarboxamide. 10-Formyltetrahydrofolate + 1-(5'-Phosphoribosyl)-5-amino-4-imidazolecarboxamide <=> Tetrahydrofolate + 1-(5'-Phosphoribosyl)-5-formamido-4-imidazolecarboxamide (R04560, EC 2.1.2.3). Catalysed by phosphoribosylaminoimidazolecarboxamide formyltransferase / IMP cyclohydrolase: purH (J0J69_08435).
11) 1-(5'-Phosphoribosyl)-5-formamido-4-imidazolecarboxamide <=> IMP. IMP + H2O <=> 1-(5'-Phosphoribosyl)-5-formamido-4-imidazolecarboxamide (R01127, EC 3.5.4.10). Catalysed by phosphoribosylaminoimidazolecarboxamide formyltransferase / IMP cyclohydrolase: purH.

Glycolysis (Embden-Meyerhof pathway), glucose => pyruvate (module M00001, complete in this genome):
1) alpha-D-Glucose <=> alpha-D-Glucose 6-phosphate. ATP + alpha-D-Glucose <=> ADP + alpha-D-Glucose 6-phosphate (R01786, EC 2.7.1.2). Catalysed by glucokinase: J0J69_00365.
2) alpha-D-Glucose 6-phosphate <=> D-Fructose 6-phosphate (R13199, EC 5.3.1.9). Catalysed by glucose-6-phosphate isomerase: J0J69_05690.
3) D-Fructose 6-phosphate <=> D-Fructose 1,6-bisphosphate. ATP + D-Fructose 6-phosphate <=> ADP + D-Fructose 1,6-bisphosphate (R00756, EC 2.7.1.11). Catalysed by 6-phosphofructokinase 1: pfkA (J0J69_05540).
4) D-Fructose 1,6-bisphosphate <=> Glycerone phosphate + D-Glyceraldehyde 3-phosphate (R01068, EC 4.1.2.13). Catalysed by fructose-bisphosphate aldolase, class II: fba (J0J69_10860).
5) Glycerone phosphate <=> D-Glyceraldehyde 3-phosphate. D-Glyceraldehyde 3-phosphate <=> Glycerone phosphate (R01015, EC 5.3.1.1). Catalysed by triosephosphate isomerase (TIM): J0J69_05940, J0J69_09845.
6) D-Glyceraldehyde 3-phosphate <=> 3-Phospho-D-glyceroyl phosphate. D-Glyceraldehyde 3-phosphate + Orthophosphate + NAD+ <=> 3-Phospho-D-glyceroyl phosphate + NADH + H+ (R01061, EC 1.2.1.12). Catalysed by glyceraldehyde 3-phosphate dehydrogenase (phosphorylating): gap (J0J69_09830).
7) 3-Phospho-D-glyceroyl phosphate <=> 3-Phospho-D-glycerate. ATP + 3-Phospho-D-glycerate <=> ADP + 3-Phospho-D-glyceroyl phosphate (R01512, EC 2.7.2.3). Catalysed by phosphoglycerate kinase: J0J69_09840.
8) 3-Phospho-D-glycerate <=> 2-Phospho-D-glycerate. 2-Phospho-D-glycerate <=> 3-Phospho-D-glycerate (R01518, EC 5.4.2.11, 5.4.2.12). Catalysed by 2,3-bisphosphoglycerate-dependent phosphoglycerate mutase: gpmA (J0J69_08975); 2,3-bisphosphoglycerate-independent phosphoglycerate mutase: J0J69_10670.
9) 2-Phospho-D-glycerate <=> Phosphoenolpyruvate. 2-Phospho-D-glycerate <=> Phosphoenolpyruvate + H2O (R00658, EC 4.2.1.11). Catalysed by enolase 1/2/3: eno (J0J69_10680).
10) Phosphoenolpyruvate <=> Pyruvate. ATP + Pyruvate <=> ADP + Phosphoenolpyruvate (R00200, EC 2.7.1.40). Catalysed by pyruvate kinase: pyk (J0J69_05535).

PreQ1 biosynthesis, GTP => 7-Aminomethyl-7-deazaguanine (module M00988, complete in this genome):
1) GTP <=> Formamidopyrimidine nucleoside triphosphate. Reaction R00428 (J0J69_01440, folE), as in step 1 of module M00126.
2) Formamidopyrimidine nucleoside triphosphate <=> 2,5-Diaminopyrimidine nucleoside triphosphate. Reaction R05046 (J0J69_01440, folE), as in step 2 of module M00126.
3) 2,5-Diaminopyrimidine nucleoside triphosphate <=> 2,5-Diamino-6-(5'-triphosphoryl-3',4'-trihydroxy-2'-oxopentyl)-amino-4-oxopyrimidine. Reaction R05048 (J0J69_01440, folE), as in step 3 of module M00126.
4) 2,5-Diamino-6-(5'-triphosphoryl-3',4'-trihydroxy-2'-oxopentyl)-amino-4-oxopyrimidine <=> 7,8-Dihydroneopterin 3'-triphosphate. Reaction R04639 (J0J69_01440, folE), as in step 4 of module M00126.
5) 7,8-Dihydroneopterin 3'-triphosphate <=> 6-Carboxy-5,6,7,8-tetrahydropterin. 7,8-Dihydroneopterin 3'-triphosphate + H2O <=> 6-Carboxy-5,6,7,8-tetrahydropterin + Acetaldehyde + Triphosphate (R09959, EC 4.1.2.50). Catalysed by 6-pyruvoyltetrahydropterin/6-carboxytetrahydropterin synthase: queD (J0J69_01430).
6) 6-Carboxy-5,6,7,8-tetrahydropterin <=> 7-Carboxy-7-carbaguanine. 6-Carboxy-5,6,7,8-tetrahydropterin <=> 7-Carboxy-7-carbaguanine + Ammonia (R10002, EC 4.3.99.3). Catalysed by 7-carboxy-7-deazaguanine synthase: queE (J0J69_01435).
7) 7-Carboxy-7-carbaguanine <=> 7-Cyano-7-carbaguanine. 2 ATP + Ammonia + 7-Carboxy-7-carbaguanine <=> 2 AMP + 2 Diphosphate + 7-Cyano-7-carbaguanine (R09978, EC 6.3.4.20). Catalysed by 7-cyano-7-deazaguanine synthase: queC (J0J69_01445).
8) 7-Cyano-7-carbaguanine <=> 7-Aminomethyl-7-carbaguanine. 7-Aminomethyl-7-carbaguanine + 2 NADP+ <=> 7-Cyano-7-carbaguanine + 2 NADPH + 2 H+ (R07605, EC 1.7.1.13). Catalysed by 7-cyano-7-deazaguanine reductase: queF (J0J69_01450).

UDP-MurNAc biosynthesis, Fru-6P => UDP-MurNAc (module M00995, complete in this genome):
1) D-Fructose 6-phosphate <=> D-Glucosamine 6-phosphate. L-Glutamine + D-Fructose 6-phosphate <=> L-Glutamate + D-Glucosamine 6-phosphate (R00768, EC 2.6.1.16). Catalysed by glutamine---fructose-6-phosphate transaminase (isomerizing): glmS (J0J69_09755).
2) D-Glucosamine 6-phosphate <=> alpha-D-Glucosamine 1-phosphate. alpha-D-Glucosamine 1-phosphate <=> D-Glucosamine 6-phosphate (R02060, EC 5.4.2.10). Catalysed by phosphoglucosamine mutase: J0J69_09750.
3) alpha-D-Glucosamine 1-phosphate <=> N-Acetyl-alpha-D-glucosamine 1-phosphate. Acetyl-CoA + alpha-D-Glucosamine 1-phosphate <=> CoA + N-Acetyl-alpha-D-glucosamine 1-phosphate (R05332, EC 2.3.1.157). Catalysed by bifunctional UDP-N-acetylglucosamine pyrophosphorylase / glucosamine-1-phosphate N-acetyltransferase: glmU (J0J69_08505).
4) N-Acetyl-alpha-D-glucosamine 1-phosphate <=> UDP-N-acetyl-alpha-D-glucosamine. UTP + N-Acetyl-alpha-D-glucosamine 1-phosphate <=> Diphosphate + UDP-N-acetyl-alpha-D-glucosamine (R00416, EC 2.7.7.23). Catalysed by bifunctional UDP-N-acetylglucosamine pyrophosphorylase / glucosamine-1-phosphate N-acetyltransferase: glmU.
5) UDP-N-acetyl-alpha-D-glucosamine <=> UDP-N-acetyl-3-(1-carboxyvinyl)-D-glucosamine. Phosphoenolpyruvate + UDP-N-acetyl-alpha-D-glucosamine <=> UDP-N-acetyl-3-(1-carboxyvinyl)-D-glucosamine + Orthophosphate (R00660, EC 2.5.1.7). Catalysed by UDP-N-acetylglucosamine 1-carboxyvinyltransferase: J0J69_07865.
6) UDP-N-acetyl-3-(1-carboxyvinyl)-D-glucosamine <=> UDP-N-acetylmuramate. UDP-N-acetylmuramate + NAD+ <=> UDP-N-acetyl-3-(1-carboxyvinyl)-D-glucosamine + NADH + H+ (R03191, EC 1.3.1.98). Catalysed by UDP-N-acetylmuramate dehydrogenase: murB (J0J69_03150). Alternatively: UDP-N-acetylmuramate + NADP+ <=> UDP-N-acetyl-3-(1-carboxyvinyl)-D-glucosamine + NADPH + H+ (R03192, EC 1.3.1.98). Catalysed by UDP-N-acetylmuramate dehydrogenase: murB.

Coenzyme A biosynthesis, pantothenate => CoA (module M00120, complete in this genome):
1) Pantothenate <=> D-4'-Phosphopantothenate. ATP + Pantothenate <=> ADP + D-4'-Phosphopantothenate (R03018, EC 2.7.1.33). Catalysed by type III pantothenate kinase: J0J69_10450.
2) D-4'-Phosphopantothenate <=> (R)-4'-Phosphopantothenoyl-L-cysteine. CTP + D-4'-Phosphopantothenate + L-Cysteine <=> CMP + Diphosphate + (R)-4'-Phosphopantothenoyl-L-cysteine (R04231, EC 6.3.2.5). Catalysed by phosphopantothenoylcysteine decarboxylase / phosphopantothenate---cysteine ligase: coaBC (J0J69_10445).
3) (R)-4'-Phosphopantothenoyl-L-cysteine <=> Pantetheine 4'-phosphate. (R)-4'-Phosphopantothenoyl-L-cysteine <=> Pantetheine 4'-phosphate + CO2 (R03269, EC 4.1.1.36). Catalysed by phosphopantothenoylcysteine decarboxylase / phosphopantothenate---cysteine ligase: coaBC.
4) Pantetheine 4'-phosphate <=> Dephospho-CoA. ATP + Pantetheine 4'-phosphate <=> Diphosphate + Dephospho-CoA (R03035, EC 2.7.7.3). Catalysed by pantetheine-phosphate adenylyltransferase: coaD (J0J69_03540).
5) Dephospho-CoA <=> CoA. ATP + Dephospho-CoA <=> ADP + CoA (R00130, EC 2.7.1.24). Catalysed by dephospho-CoA kinase: J0J69_05425.

Polyamine biosynthesis, arginine => agmatine => putrescine => spermidine (module M00133, complete in this genome):
1) L-Arginine <=> Agmatine. L-Arginine <=> Agmatine + CO2 (R00566, EC 4.1.1.19). Catalysed by arginine decarboxylase: J0J69_02485.
2) Agmatine <=> Putrescine. Agmatine + H2O <=> Putrescine + Urea (R01157, EC 3.5.3.11). Catalysed by agmatinase: speB (J0J69_02470).
3) New starting compound: S-Adenosyl-L-methionine <=> S-Adenosylmethioninamine. S-Adenosyl-L-methionine + H+ <=> S-Adenosylmethioninamine + CO2 (R00178, EC 4.1.1.50). Catalysed by S-adenosylmethionine decarboxylase: speD (J0J69_02480).
4) S-Adenosylmethioninamine + Putrescine <=> Spermidine. S-Adenosylmethioninamine + Putrescine <=> 5'-Methylthioadenosine + Spermidine (R01920, EC 2.5.1.16). Catalysed by spermidine synthase: speE (J0J69_02475).

C1-unit interconversion, prokaryotes (module M00140, complete in this genome):
1) Tetrahydrofolate <=> 5,10-Methylenetetrahydrofolate. 5,10-Methylenetetrahydrofolate + Glycine + H2O <=> Tetrahydrofolate + L-Serine (R00945, EC 2.1.2.1). Catalysed by glycine hydroxymethyltransferase: J0J69_09330.
2) 5,10-Methylenetetrahydrofolate <=> 5,10-Methenyltetrahydrofolate. 5,10-Methylenetetrahydrofolate + NADP+ <=> 5,10-Methenyltetrahydrofolate + NADPH (R01220, EC 1.5.1.5). Catalysed by methylenetetrahydrofolate dehydrogenase (NADP+) / methenyltetrahydrofolate cyclohydrolase: folD (J0J69_09340).
3) 5,10-Methenyltetrahydrofolate <=> 10-Formyltetrahydrofolate. 5,10-Methenyltetrahydrofolate + H2O <=> 10-Formyltetrahydrofolate + H+ (R01655, EC 3.5.4.9). Catalysed by methylenetetrahydrofolate dehydrogenase (NADP+) / methenyltetrahydrofolate cyclohydrolase: folD.
4) 10-Formyltetrahydrofolate <=> Tetrahydrofolate. Tetrahydrofolate + Formate + ATP <=> ADP + Orthophosphate + 10-Formyltetrahydrofolate (R00943, EC 6.3.4.3). Catalysed by formate--tetrahydrofolate ligase: J0J69_08475.

Galactose degradation, Leloir pathway, galactose => alpha-D-glucose-1P (module M00632, complete in this genome):
1) D-Galactose <=> alpha-D-Galactose (R10619, EC 5.1.3.3). Catalysed by aldose 1-epimerase: J0J69_12245.
2) alpha-D-Galactose <=> alpha-D-Galactose 1-phosphate. ATP + alpha-D-Galactose <=> ADP + alpha-D-Galactose 1-phosphate (R01092, EC 2.7.1.6). Catalysed by galactokinase: J0J69_12255.
3) alpha-D-Galactose 1-phosphate + UDP-glucose <=> UDP-alpha-D-galactose + D-Glucose 1-phosphate. UDP-glucose + alpha-D-Galactose 1-phosphate <=> D-Glucose 1-phosphate + UDP-alpha-D-galactose (R00955, EC 2.7.7.12). Catalysed by UDPglucose--hexose-1-phosphate uridylyltransferase: galT (J0J69_12260).
4) UDP-alpha-D-galactose <=> UDP-glucose. UDP-glucose <=> UDP-alpha-D-galactose (R00291, EC 5.1.3.2). Catalysed by UDP-glucose 4-epimerase: galE (J0J69_00750), galE (J0J69_12265).

Fatty acid biosynthesis, initiation (module M00082, complete in this genome):
1) Acetyl-CoA <=> Malonyl-CoA. ATP + Acetyl-CoA + HCO3- <=> ADP + Orthophosphate + Malonyl-CoA (R00742, EC 6.4.1.2). Catalysed by acetyl-CoA carboxylase, biotin carboxylase subunit: J0J69_10275; acetyl-CoA carboxylase carboxyl transferase subunit alpha: J0J69_10285; acetyl-CoA carboxylase carboxyl transferase subunit beta: J0J69_10280; acetyl-CoA carboxylase biotin carboxyl carrier protein: accB (J0J69_10270).
2) Malonyl-CoA <=> Malonyl-[acyl-carrier protein]. Malonyl-CoA + Acyl-carrier protein <=> CoA + Malonyl-[acyl-carrier protein] (R01626, EC 2.3.1.39). Catalysed by [acyl-carrier-protein] S-malonyltransferase: fabD (J0J69_10300).
3) From the substrate of step 1: Acetyl-CoA <=> Acetyl-[acyl-carrier protein]. Reaction R01624. No gene is listed for this step.
4) Acetyl-[acyl-carrier protein] + Malonyl-[acyl-carrier protein] <=> Acetoacetyl-[acp]. Reaction R04355 (fabF), as in step 1 of module M00083.
* Alternative to steps 3-4: Acetyl-CoA + Malonyl-[acyl-carrier protein] <=> Acetoacetyl-[acp]. Acetyl-CoA + Malonyl-[acyl-carrier protein] <=> Acetoacetyl-[acp] + CoA + CO2 (R10707, EC 2.3.1.180). Catalysed by 3-oxoacyl-[acyl-carrier-protein] synthase III: J0J69_10290.

dTDP-L-Rha biosynthesis, Glc-1P => dTDP-L-Rha (module M00793, complete in this genome):
1) D-Glucose 1-phosphate <=> dTDP-glucose. dTTP + D-Glucose 1-phosphate <=> Diphosphate + dTDP-glucose (R02328, EC 2.7.7.24). Catalysed by glucose-1-phosphate thymidylyltransferase: rfbA (J0J69_06440), rfbA (J0J69_06550).
2) dTDP-glucose <=> dTDP-4-oxo-6-deoxy-D-glucose. dTDP-glucose <=> dTDP-4-oxo-6-deoxy-D-glucose + H2O (R06513, EC 4.2.1.46). Catalysed by dTDP-glucose 4,6-dehydratase: rfbB (J0J69_06430), rfbB (J0J69_06540), rfbB (J0J69_08320).
3) dTDP-4-oxo-6-deoxy-D-glucose <=> dTDP-4-dehydro-beta-L-rhamnose (R06514, EC 5.1.3.13). Catalysed by dTDP-4-dehydrorhamnose 3,5-epimerase: rfbC (J0J69_06435), rfbC (J0J69_06545).
4) dTDP-4-dehydro-beta-L-rhamnose <=> dTDP-L-rhamnose. dTDP-L-rhamnose + NADP+ <=> dTDP-4-dehydro-beta-L-rhamnose + NADPH + H+ (R02777, EC 1.1.1.133). Catalysed by dTDP-4-dehydrorhamnose reductase: rfbD (J0J69_06425), rfbD (J0J69_06535).

Glycogen biosynthesis, glucose-1P => glycogen/starch (module M00854, complete in this genome):
1) D-Glucose 1-phosphate <=> UDP-glucose. UTP + D-Glucose 1-phosphate <=> Diphosphate + UDP-glucose (R00289, EC 2.7.7.9). Catalysed by UTP--glucose-1-phosphate uridylyltransferase: galU (J0J69_06410), galU (J0J69_08090).
2) UDP-glucose <=> Amylose. Reaction R00292. No gene is listed for this step.
3) From the substrate of step 1: D-Glucose 1-phosphate <=> ADP-glucose. ATP + D-Glucose 1-phosphate <=> Diphosphate + ADP-glucose (R00948, EC 2.7.7.27). Catalysed by glucose-1-phosphate adenylyltransferase: J0J69_12385, J0J69_12760.
4) ADP-glucose <=> Amylose. ADP-glucose + Amylose <=> ADP + Amylose (R02421, EC 2.4.1.21). Catalysed by starch synthase: J0J69_12390, J0J69_12765.
5) Amylose <=> Starch (R02110, EC 2.4.1.18). Catalysed by 1,4-alpha-glucan branching enzyme: glgB (J0J69_12380).

Cysteine biosynthesis, serine => cysteine (module M00021, complete in this genome):
1) L-Serine <=> O-Acetyl-L-serine. L-Serine + Acetyl-CoA <=> O-Acetyl-L-serine + CoA (R00586, EC 2.3.1.30). Catalysed by serine O-acetyltransferase: cysE (J0J69_05675).
2) O-Acetyl-L-serine + Hydrogen sulfide <=> L-Cysteine. O-Acetyl-L-serine + Hydrogen sulfide <=> L-Cysteine + Acetate (R00897, EC 2.5.1.47). Catalysed by cysteine synthase: cysK (J0J69_12645).

Citrate cycle, first carbon oxidation, oxaloacetate => 2-oxoglutarate (module M00010, complete in this genome):
1) Oxaloacetate + Acetyl-CoA <=> Citrate. Citrate + CoA <=> Acetyl-CoA + H2O + Oxaloacetate (R00351, EC 2.3.3.3). Catalysed by citrate (Re)-synthase: J0J69_02090.
2) Citrate <=> Isocitrate. Reaction R01325 then R01900 or R01324. No gene is listed for this step.
3) Isocitrate <=> 2-Oxoglutarate. Isocitrate + NAD+ <=> 2-Oxoglutarate + CO2 + NADH + H+ (R00709, EC 1.1.1.41). Catalysed by isocitrate dehydrogenase (NAD+): J0J69_02100.

Phosphate acetyltransferase-acetate kinase pathway, acetyl-CoA => acetate (module M00579, complete in this genome):
1) Acetyl-CoA <=> Acetyl phosphate. Acetyl-CoA + Orthophosphate <=> CoA + Acetyl phosphate (R00230, EC 2.3.1.8). Catalysed by phosphate acetyltransferase: pta (J0J69_08555).
2) Acetyl phosphate <=> Acetate. ATP + Acetate <=> ADP + Acetyl phosphate (R00315, EC 2.7.2.1). Catalysed by acetate kinase: J0J69_05555.

Reductive pentose phosphate cycle (Calvin cycle) (module M00165, partly present):
1) CO2 + D-Ribulose 1,5-bisphosphate <=> 3-Phospho-D-glycerate. Reaction R00024. No gene is listed for this step.
2) 3-Phospho-D-glycerate <=> 3-Phospho-D-glyceroyl phosphate. Reaction R01512 (J0J69_09840), as in step 7 of module M00001.
3) 3-Phospho-D-glyceroyl phosphate <=> D-Glyceraldehyde 3-phosphate. Reaction R01061 (gap), as in step 6 of module M00001.
4) D-Glyceraldehyde 3-phosphate <=> Glycerone phosphate. Reaction R01015 (J0J69_05940, J0J69_09845), as in step 5 of module M00001.
